One subsystem of AGORA 1.03 Streptococcus pseudopneumoniae IS7493, a genome-scale metabolic model of Streptococcus pseudopneumoniae IS7493: 29 reactions and 19 genes.

1. 4-amino-4-deoxychorismate synthase, EC 2.6.1.85
   chorismate + L-glutamine → 4-amino-4-deoxychorismate + L-glutamate(1-)  (cytosol)
   Genes: 1054460.4.peg.1699 or 1054460.4.peg.690

2. 4-aminobenzoate synthase, EC 4.1.3.38
   4-amino-4-deoxychorismate → 4-Aminobenzoate + H+ + pyruvate  (cytosol)
   Genes: 1054460.4.peg.1699 or 1054460.4.peg.690

3. dihydropteroate synthase
   2-Amino-4-hydroxy-6-hydroxymethyl-7,8-dihydropteridine + 4-Aminobenzoate → Dihydropteroate + H2O  (cytosol)
   Genes: g.23632.CDS.650

4. dihydrofolate synthase, EC 6.3.2.12, 6.3.2.17
   ATP + Dihydropteroate + L-glutamate(1-) → ADP + 7,8-Dihydrofolate + H+ + phosphate  (cytosol)
   Genes: 1054460.4.peg.323 or 1054460.4.peg.469

5. dihydrofolate reductase
   7,8-Dihydrofolate + NADP+ ⇌ Folate + NADPH  (cytosol)
   Genes: g.23632.CDS.1028

6. Dihydrofolate Reductase, EC 1.5.1.3
   7,8-Dihydrofolate + H+ + NADPH ⇌ NADP+ + 5,6,7,8-Tetrahydrofolate  (cytosol)
   Genes: 1054460.4.peg.1532

7. Folylpolyglutamate Synthetase
   ATP + 4 L-glutamate(1-) + 5,6,7,8-Tetrahydrofolate → pentaglutamyl folate (THF) + ADP + 3 H2O + H+ + phosphate  (cytosol)
   Genes: 1054460.4.peg.323 or 1054460.4.peg.469

8. TetrahydrofolateL-glutamate gamma-ligase (ADP-forming), EC 6.3.2.17
   ATP + L-glutamate(1-) + 5,6,7,8-Tetrahydrofolate → ADP + H+ + phosphate + Tetrahydrofolyl-[Glu](2)  (cytosol)
   Genes: (g.23632.CDS.529 or g.23632.CDS.224) and (g.23632.CDS.529 or g.23632.CDS.224)

9. Formate-Tetrahydrofolate Ligase
   ATP + Formate + 5,6,7,8-Tetrahydrofolate → 10-Formyltetrahydrofolate + ADP + phosphate  (cytosol)
   Genes: g.23632.CDS.1754

10. Folylpolyglutamate Synthetase (10Fthf)
   10-Formyltetrahydrofolate + ATP + 4 L-glutamate(1-) → 10-formyltetrahydrofolate-[Glu](5) + ADP + 3 H2O + H+ + phosphate  (cytosol)
   Genes: (g.23632.CDS.224 or g.23632.CDS.529) and (g.23632.CDS.529 or g.23632.CDS.224)

11. Methenyltetrahydrofolate Cyclohydrolase, EC 1.5.1.15, 3.5.4.9
   H2O + 5,10-Methenyltetrahydrofolate ⇌ 10-Formyltetrahydrofolate + H+  (cytosol)
   Genes: g.23632.CDS.1754 or (g.23632.CDS.991 and g.23632.CDS.991)

12. Glutamate formiminotransferase (EC 2.1.2.5) @ Glutamate formyltransferase
   5-Formiminotetrahydrofolate + L-glutamate(1-) ⇌ N-Formimidoyl-L-glutamate + H+ + 5,6,7,8-Tetrahydrofolate  (cytosol)
   Genes: g.23632.CDS.1624

13. Glycine Cleavage System, EC 1.4.4.2, 1.8.1.4, 2.1.2.10
   Glycine + NAD+ + 5,6,7,8-Tetrahydrofolate → CO2 + 5,10-Methylenetetrahydrofolate + NADH + Ammonium  (cytosol)
   Genes: g.23632.CDS.432

14. methylenetetrahydrofolate reductase NADPH2
   5-Methyltetrahydrofolate + NADP+ ⇌ 2 H+ + 5,10-Methylenetetrahydrofolate + NADPH  (cytosol)
   Genes: g.23632.CDS.646

15. Methylenetetrahydrofolate Dehydrogenase (NADP), EC 1.5.1.5
   5,10-Methylenetetrahydrofolate + NADP+ ⇌ 5,10-Methenyltetrahydrofolate + NADPH  (cytosol)
   Genes: g.23632.CDS.991 and g.23632.CDS.991

16. aminomethyltransferase
   5-formyltetrahydrofolate(2-) + H+ ⇌ H2O + 5,10-Methenyltetrahydrofolate  (cytosol)
   Genes: g.23632.CDS.432

17. Methylenetetrahydrofolate Dehydrogenase (NAD), EC 1.5.1.15
   5,10-Methylenetetrahydrofolate + NAD+ ⇌ 5,10-Methenyltetrahydrofolate + NADH  (cytosol)

18. 5-Methyltetrahydrofolate:NAD+ Oxidoreductase / Ec:1.5.1.20
   5-Methyltetrahydrofolate + NAD+ ⇌ 2 H+ + 5,10-Methylenetetrahydrofolate + NADH  (cytosol)
   Genes: g.23632.CDS.646

19. dihydropteroate synthase, EC 2.5.1.15
   4-Aminobenzoate + 6-hydroxymethyl-dihydropterin pyrophosphate → Dihydropteroate + Diphosphate  (cytosol)
   Genes: 1054460.4.peg.468

20. dihydropteroate synthase, EC 2.5.1.15
   2-Amino-4-hydroxy-6-hydroxymethyl-7,8-dihydropteridine diphosphate + 4-Aminobenzoate → Dihydropteroate + Diphosphate  (cytosol)
   Genes: g.23632.CDS.650

21. dihydroneopterin aldolase
   Dihydroneopterin → 2-Amino-4-hydroxy-6-hydroxymethyl-7,8-dihydropteridine + glycolaldehyde  (cytosol)
   Genes: g.23632.CDS.397

22. 2-amino-4-hydroxy-6-hydroxymethyldihydropteridine diphosphokinase
   2-Amino-4-hydroxy-6-hydroxymethyl-7,8-dihydropteridine + ATP → 2-Amino-4-hydroxy-6-hydroxymethyl-7,8-dihydropteridine diphosphate + AMP + H+  (cytosol)
   Genes: g.23632.CDS.397

23. dihydroneopterin aldolase
   Dihydroneopterin → 6-hydroxymethyl dihydropterin + glycolaldehyde  (cytosol)
   Genes: 1054460.4.peg.471

24. 6-hydroxymethyl-dihydropterin pyrophosphokinase, EC 2.7.6.3
   6-hydroxymethyl dihydropterin + ATP → 6-hydroxymethyl-dihydropterin pyrophosphate + AMP + H+  (cytosol)
   Genes: 1054460.4.peg.471

25. 5-Formethyltetrahydrofolate Cyclo-Ligase, EC 6.3.3.2
   5-formyltetrahydrofolate(2-) + ATP → ADP + 5,10-Methenyltetrahydrofolate + phosphate  (cytosol)
   Genes: g.23632.CDS.2110

26. GTP 7, 8-8, 9-Dihydrolase, EC 3.5.4.16
   GTP + H2O → Formamidopyrimidine nucleoside triphosphate  (cytosol)
   Genes: g.23632.CDS.238

27. Formamidopyrimidine Nucleoside Triphosphate 7, 8-8, 9-Dihydrolase, EC 3.5.4.16
   Formamidopyrimidine nucleoside triphosphate + H2O → 2,5-Diaminopyrimidine nucleoside triphosphate + Formate + H+  (cytosol)
   Genes: g.23632.CDS.238

28. GTP 7, 8-8, 9-Dihydrolase, EC 3.5.4.16
   2,5-Diaminopyrimidine nucleoside triphosphate → 2,5-Diamino-6-(5-triphosphoryl-3,4-trihydroxy-2-oxopentyl)- amino-4-oxopyrimidine  (cytosol)
   Genes: g.23632.CDS.238

29. 2-Amino-4-Hydroxy-6- (Erythro-1, 2, 3-Trihydroxypropyl) Dihydropteridine Triphosphate 7, 8-8, 9-Dihydrolase, EC 3.5.4.16
   7,8-dihydroneopterin 3-triphosphate(4-) + H2O → 2,5-Diamino-6-(5-triphosphoryl-3,4-trihydroxy-2-oxopentyl)- amino-4-oxopyrimidine  (cytosol)
   Genes: g.23632.CDS.238

Genes: 1054460.4.peg.1699, 1054460.4.peg.690, g.23632.CDS.1028, 1054460.4.peg.1532, 1054460.4.peg.323, 1054460.4.peg.469, g.23632.CDS.397, 1054460.4.peg.471, g.23632.CDS.650, 1054460.4.peg.468, g.23632.CDS.432, g.23632.CDS.224, g.23632.CDS.529, g.23632.CDS.2110, g.23632.CDS.1754, g.23632.CDS.1624, g.23632.CDS.646, g.23632.CDS.991, g.23632.CDS.238

Subsystem: Folate metabolism